Fatty acid elongation in an organism or community that the file does not name
Subsystem of AB141P03 (joshamilton/Hamilton_acI_2017), a genome-scale metabolic model of an organism or community that the file does not name. It holds 6 reactions and 1 gene.
The model file names no subsystems; reactions are grouped by the subsystem or pathway that their identifiers have in BiGG, VMH, KEGG or MetaCyc, so a group may be only a fragment of its pathway.

reaction | equation | compartment | EC | gene rule | PMID
rxn06510_c: Lauroyl-CoA:acetyl-CoA C-acyltransferase | Lauroyl-CoA ⇌ 3-Oxotetradecanoyl-CoA | cytosol | 2.3.1.16 | AB141P03_CDS_1155 | -
rxn03248_c: Hexanoyl-CoA:acetyl-CoA C-acyltransferase | Hexanoyl-CoA ⇌ 3-Oxooctanoyl-CoA | cytosol | 2.3.1.16 | AB141P03_CDS_1155 | -
rxn02804_c: myristoyl-CoA:acetylCoA C-myristoyltransferase | Myristoyl-CoA ⇌ 3-Oxopalmitoyl-CoA | cytosol | 2.3.1.155, 2.3.1.16 | AB141P03_CDS_1155 | -
rxn00874_c: Acetyl-CoA:acetyl-CoA C-acetyltransferase | Butyryl-CoA ⇌ 3-Oxohexanoyl-CoA | cytosol | 2.3.1.16, 2.3.1.9 | AB141P03_CDS_1155 | -
rxn03243_c: Decanoyl-CoA:acetyl-CoA C-acyltransferase | Decanoyl-CoA ⇌ 3-Oxododecanoyl-CoA | cytosol | 2.3.1.16 | AB141P03_CDS_1155 | -
rxn02680_c: Octanoyl-CoA:acetyl-CoA C-acyltransferase | Octanoyl-CoA ⇌ 3-Oxodecanoyl-CoA | cytosol | 2.3.1.16 | AB141P03_CDS_1155 | -